One subsystem of KBase model GCF_000014785.1, a genome-scale metabolic model of Alkalilimnicola ehrlichii MLHE-1: 8 reactions and 7 genes.
The model file names no subsystems; reactions are grouped by the subsystem or pathway that their identifiers have in BiGG, VMH, KEGG or MetaCyc, so a group may be only a fragment of its pathway.

1. pyridoxine 5'-phosphate synthase, EC 2.6.99.2
   1-deoxy-D-xylulose5-phosphate + 3-Amino-2-oxopropyl phosphate → 2 H2O + Phosphate + H+ + Pyridoxine phosphate  (cytosol)
   Genes: MLG_RS06890

2. Pyridoxine 5-phosphate:oxygen oxidoreductase (deaminating), EC 1.4.3.5
   O2 + Pyridoxine phosphate → Pyridoxal phosphate + H2O2  (cytosol)
   Genes: MLG_RS10105

3. D-erythrose 4-phosphate:NAD+ oxidoreductase, EC 1.2.1.72
   H2O + NAD + D-Erythrose4-phosphate → NADH + 2 H+ + 4-Phosphoerythronate  (cytosol)
   Genes: MLG_RS14360 and MLG_RS11450

4. Pyridoxamine-5'-phosphate:oxygen oxidoreductase (deaminating), EC 1.4.3.5
   H2O + O2 + Pyridoxamine phosphate → NH3 + Pyridoxal phosphate + H2O2  (cytosol)
   Genes: MLG_RS10105

5. NAD-dependent threonine 4-phosphate dehydrogenase, EC 1.1.1.262
   NAD + 4-(Phosphonooxy)-threonine ⇌ NADH + H+ + 2-Amino-3-oxo-4-phosphonooxybutyrate  (cytosol)
   Genes: MLG_RS01000

6. O-Phospho-4-hydroxy-L-threonine phospho-lyase (adding water), EC 4.2.3.1
   H2O + 4-(Phosphonooxy)-threonine → Phosphate + 4-Hydroxy-L-threonine  (cytosol)
   Genes: MLG_RS09260

7. O-Phospho-4-hydroxy-L-threonine:2-oxoglutarate aminotransferase, EC 2.6.1.52
   2-Oxoglutarate + 4-(Phosphonooxy)-threonine ⇌ L-Glutamate + 2-Oxo-3-hydroxy-4-phosphobutanoate  (cytosol)
   Genes: MLG_RS04760

8. Pyridoxal 5-phosphate synthase
   L-Glutamine + Glyceraldehyde3-phosphate + D-Ribulose5-phosphate → 3 H2O + Phosphate + Pyridoxal phosphate + L-Glutamate + H+  (cytosol)

Genes: MLG_RS06890, MLG_RS14360, MLG_RS11450, MLG_RS10105, MLG_RS01000, MLG_RS09260, MLG_RS04760

Subsystem: Vitamin B6 metabolism